One subsystem of filtered-Reactions.tbl (DriesClose/Validation-PaRMMoSaHN), a genome-scale metabolic model of an organism or community that the file does not name: 3 reactions and 1 gene.

- 2-Oxoglutarate + L-Leucine <-> L-Glutamate + 4MOP in the cytosol. L-Leucine:2-oxoglutarate aminotransferase (EC 2.6.1.42), encoded by KMAKEL_03075.
- 2-Oxoglutarate + L-Valine <-> L-Glutamate + 3-Methyl-2-oxobutanoate in the cytosol. L-Valine:2-oxoglutarate aminotransferase (EC 2.6.1.42), encoded by KMAKEL_03075.
- 2-Oxoglutarate + L-Isoleucine <-> L-Glutamate + 3MOP in the cytosol. L-Isoleucine:2-oxoglutarate aminotransferase (EC 2.6.1.42), encoded by KMAKEL_03075.

Subsystem: L-leucine degradation V (oxidative Stickland reaction)